choline biosynthesis III in an organism or community that the file does not name
Subsystem of SRR22360836_bin.1 (ParkinsonLab/Chicken_microbiome), a genome-scale metabolic model of an organism or community that the file does not name. It holds 4 reactions and 1 gene.

1. CDP-choline:1,2-diacyl-sn-glycerol cholinephosphotransferase, EC 2.7.8.2, 2.7.8.16
   CDPcholine + 1,2-Diacyl-sn-glycerol → H+ + CMP + Lecithin  (cytosol)
   Genes: k141_41714_3127_4047
   KEGG R01321; MetaNetX MNXR106923

2. CDP-choline:1-alkyl-2-acetylglycerol cholinephosphotransferase, EC 2.7.8.2, 2.7.8.16
   CDPcholine + 1-Alkyl-2-acetyl-sn-glycerol ⇌ H+ + CMP + 2-Acetyl-1-alkyl-sn-glycero-3-phosphocholine  (cytosol)
   Genes: k141_41714_3127_4047
   KEGG R04321; MetaNetX MNXR108810

3. CMP-N-trimethyl-2-aminoethylphosphonate:1,2-diacylglycerol cholinephosphotransferase, EC 2.7.8.2, 2.7.8.16
   1,2-Diacyl-sn-glycerol + CMP-2-trimethylaminoethylphosphonate ⇌ H+ + CMP + Diacylglyceryl-2-trimethylaminoethylphosphonate  (cytosol)
   Genes: k141_41714_3127_4047
   KEGG R04922; MetaNetX MNXR109221

4. rxn07266, EC 2.7.8.2, 2.7.8.16
   CDPcholine + 1-Alkyl-2-acylglycerol ⇌ H+ + CMP + 1-Radyl-2-acyl-sn-glycero-3-phosphocholine  (cytosol)
   Genes: k141_41714_3127_4047
   MetaNetX MNXR95531